One subsystem of AGORA2 Escherichia coli O104 H4 str 11 4404, a genome-scale metabolic model of Escherichia coli O104 H4 str 11 4404, version 2.01: 33 reactions and 41 genes.

1. 3-hydroxycinnamate hydroxylase, EC 1.14.13.-
   3-hydroxycinnamic acid + H+ + NADH + O2 => 2,3-dihydroxicinnamic acid + H2O + NAD+  (cytosol)
   Genes: EUHG_RS07770
   MetaNetX MNXR156

2. 2,3-dihydroxycinnamate 1,2-dioxygenase, EC 1.13.11.16
   2,3-dihydroxicinnamic acid + O2 => H+ + 2-hydroxy-6-ketononatrienedioate  (cytosol)
   Genes: EUHG_RS07765
   MetaNetX MNXR1547

3. 2-hydroxy-6-ketononotrienedioate hydrolase, EC 3.7.1.14
   H2O + 2-hydroxy-6-ketononatrienedioate => Fumarate + H+ + 2-Oxopent-4-enoate  (cytosol)
   Genes: EUHG_RS07760
   MetaNetX MNXR79300

4. 2-oxopent-4-enoate hydratase, EC 4.2.1.80
   H2O + 2-Oxopent-4-enoate => 4-Hydroxy-2-oxopentanoate  (cytosol)
   Genes: EUHG_RS07755 or WP_000160720.1
   MetaNetX MNXR69594

5. 4-hydroxy-2-oxopentanoate aldolase, EC 4.1.3.39
   4-Hydroxy-2-oxopentanoate => Acetaldehyde + Pyruvate  (cytosol)
   Genes: (WP_001013499.1 or EUHG_RS07745) or (EUHG_RS07745 or WP_001013499.1)
   MetaNetX MNXR2997

6. 3-(3-hydroxy-phenyl)propionate hydroxylase, EC 1.14.13.-
   3-(3-hydroxy-phenyl)propionate + H+ + NADH + O2 => 3-(2,3-Dihydroxyphenyl)propanoate + H2O + NAD+  (cytosol)
   Genes: EUHG_RS07770
   MetaNetX MNXR162

7. 2,3-dihydroxypheylpropionate 1,2-dioxygenase, EC 1.13.11.16
   3-(2,3-Dihydroxyphenyl)propanoate + O2 => H+ + 2-Hydroxy-6-oxonona-2,4-diene-1,9-dioate  (cytosol)
   Genes: EUHG_RS07765
   MetaNetX MNXR75896

8. 2-hydroxy-6-ketonona-2,4-dienedioic acid hydrolase, EC 3.7.1.-
   H2O + 2-Hydroxy-6-oxonona-2,4-diene-1,9-dioate => H+ + 2-Oxopent-4-enoate + Succinate  (cytosol)
   Genes: EUHG_RS07760
   MetaNetX MNXR71753

9. Cinnamate dioxygenase, EC 1.14.12.19, 1.14.12.-
   trans-Cinnamate + H+ + NADH + O2 => cis-3-(3-carboxyethenyl)-3,5-cyclohexadiene-1,2-diol + NAD+  (cytosol)
   Genes: EUHG_RS19630 or EUHG_RS19625
   MetaNetX MNXR1169

10. 2,3-dihydroxycinnamate dehydrogenase, EC 1.3.1.87
   cis-3-(3-carboxyethenyl)-3,5-cyclohexadiene-1,2-diol + NAD+ => 2,3-dihydroxicinnamic acid + H+ + NADH  (cytosol)
   Genes: EUHG_RS19615
   MetaNetX MNXR1546

11. 3-deoxy-D-arabino-heptulosonate 7-phosphate synthetase, EC 4.1.2.15
   D-Erythrose 4-phosphate + H2O + Phosphoenolpyruvate => 2-Dehydro-3-deoxy-D-arabino-heptonate 7-phosphate + phosphate  (cytosol)
   Genes: unknown genes and (EUHG_RS24450 or EUHG_RS05940 or EUHG_RS19335)
   MetaNetX MNXR1486

12. 3-dehydroquinate synthase, EC 4.2.3.4
   2-Dehydro-3-deoxy-D-arabino-heptonate 7-phosphate => 3-Dehydroquinate + phosphate  (cytosol)
   Genes: EUHG_RS15200 or WP_000439846.1
   MetaNetX MNXR1594

13. 3-dehydroquinate dehydratase, irreversible, EC 4.2.1.10
   3-Dehydroquinate => 3-Dehydroshikimate + H2O  (cytosol)
   Genes: EUHG_RS24505
   MetaNetX MNXR55233

14. shikimate dehydrogenase, EC 1.1.1.25
   3-Dehydroshikimate + H+ + NADPH <=> NADP+ + Shikimate  (cytosol)
   Genes: EUHG_RS15670 or EUHG_RS24510 or WP_000727834.1 or WP_000451211.1 or WP_000383460.1
   MetaNetX MNXR55917

15. shikimate:NAD+ 3-oxidoreductase
   NAD+ + Shikimate <=> 3-Dehydroshikimate + H+ + NADH  (cytosol)
   Genes: WP_000383460.1

16. shikimate kinase, EC 2.7.1.71
   ATP + Shikimate => ADP + H+ + Shikimate 5-phosphate  (cytosol)
   Genes: 1068614.3.2103_1.peg
   MetaNetX MNXR4842

17. 3-phosphoshikimate 1-carboxyvinyltransferase, EC 2.5.1.19
   Phosphoenolpyruvate + Shikimate 5-phosphate <=> 5-O-(1-Carboxyvinyl)-3-phosphoshikimate + phosphate  (cytosol)
   Genes: 1068614.3.4279_6.peg
   MetaNetX MNXR4464

18. chorismate synthase, EC 4.2.3.5
   5-O-(1-Carboxyvinyl)-3-phosphoshikimate => chorismate + phosphate  (cytosol)
   Genes: 1068614.3.935_9.peg
   MetaNetX MNXR1160

19. chorismate mutase, EC 5.4.99.5
   chorismate => Prephenate  (cytosol)
   Genes: 1068614.3.1221_10_13.peg or 1068614.3.1222_10_23.peg or 1068614.3.3796_10.peg
   MetaNetX MNXR1159

20. L-arogenate aminotransferase
   L-Arogenate + 2-Oxoglutarate <=> L-glutamate + Prephenate  (cytosol)
   Genes: EUHG_RS16665 or WP_001297164.1

21. Phenylalanine Transaminase, EC 2.6.1.1, 2.6.1.42, 2.6.1.5, 2.6.1.57, 2.6.1.58, 2.6.1.9
   2-Oxoglutarate + L-phenylalanine <=> L-glutamate + keto-phenylpyruvate  (cytosol)
   Genes: 1068614.3.2890_16.peg or 1068614.3.3244_21.peg or 1068614.3.4300_21.peg or 1068614.3.5002_21.peg or 1068614.3.638_20.peg
   Rhea 25155; KEGG R00694; MetaNetX MNXR102631

22. L-arogenate:2-oxoglutarate aminotransferase, EC 2.6.1.57
   L-Arogenate + Oxaloacetate <=> L-aspartate + Prephenate  (cytosol)
   Genes: 1068614.3.2890_16.peg or 1068614.3.3244_21.peg or 1068614.3.4300_21.peg or 1068614.3.5002_21.peg or 1068614.3.638_20.peg
   MetaNetX MNXR8691

23. prephenate dehydratase, EC 4.2.1.51
   H+ + Prephenate => CO2 + H2O + keto-phenylpyruvate  (cytosol)
   Genes: 1068614.3.1221_10_13.peg
   MetaNetX MNXR4404

24. L-quinate:NADP+ 3-oxidoreductase
   NADP+ + Quinate <=> 3-Dehydroquinate + H+ + NADPH  (cytosol)
   Genes: WP_000383460.1

25. Quinate:NAD+ 5-oxidoreductase
   NAD+ + Quinate <=> 3-Dehydroquinate + H+ + NADH  (cytosol)
   Genes: WP_000383460.1

26. Melilotate 3-monooxygenase, EC 1.14.13.4
   H+ + Melilotate + NADH + O2 => 3-(2,3-Dihydroxyphenyl)propanoate + H2O + NAD+  (cytosol)
   Genes: EUHG_RS07770
   MetaNetX MNXR7422

27. L-Phenylalanine Carboxy-Lyase, EC 4.1.1.28, 4.1.1.53
   H+ + L-phenylalanine => CO2 + 2-phenylethanamine  (cytosol)
   Genes: EUHG_RS11930 or WP_001005579.1
   Rhea 19720; KEGG R00699; MetaNetX MNXR102650

28. Phenylpropanoate Dioxygenase, EC 1.14.12.19
   H+ + NADH + O2 + Phenylpropanoate => cis-3-(3-carboxyethyl)-3,5-cyclohexadiene-1,2-diol + NAD+  (cytosol)
   Genes: EUHG_RS19630 or EUHG_RS19625 or (EUHG_RS19610 and EUHG_RS19620)
   MetaNetX MNXR4410

29. 2,3-dihydroxyphenylpropionate dehydrogenase, EC 1.3.1.87
   cis-3-(3-carboxyethyl)-3,5-cyclohexadiene-1,2-diol + NAD+ => 3-(2,3-Dihydroxyphenyl)propanoate + H+ + NADH  (cytosol)
   Genes: EUHG_RS19615
   MetaNetX MNXR1582

30. Phenylacetaldehyde:NAD+ Oxidoreductase Phenylalanine Metabolism Styrene Degradation, EC 1.2.1.5
   H2O + NAD+ + phenylacetaldehyde => 2 H+ + NADH + phenylacetate  (cytosol)
   Genes: EUHG_RS01795 or WP_000138619.1
   MetaNetX MNXR652

31. Phenylacetate Coenzyme A Ligase, EC 6.2.1.30
   ATP + CoA + phenylacetate => AMP + phenylacetyl-CoA(4-) + Diphosphate  (cytosol)
   Genes: EUHG_RS01730
   Rhea 20959; KEGG R02539; MetaNetX MNXR102315

32. predicted multicomponent oxygenase/reductase subunit for phenylacetic acid degradation, EC 1.14.13.149
   H2O + O2 + phenylacetyl-CoA(4-) => cis-dihydrodiol derivative of phenylacetyl-CoA  (cytosol)

33. Beta-ketoadipyl-CoA thiolase, EC 2.3.1.16
   CoA + cis-dihydrodiol derivative of phenylacetyl-CoA + H2O => Acetyl-CoA + 3-hydroxyadipyl-CoA  (cytosol)

Subsystem: Phenylalanine metabolism